Pathway: Lysine biosynthesis - Staphylococcus aureus subsp. aureus JH1 (MRSA/VSSA)
KEGG pathway sah00300
Organism: Staphylococcus aureus subsp. aureus JH1 (MRSA/VSSA) (Prokaryotes > Bacteria > Bacilli > Staphylococcus)
Derived from the reference map by orthology, which does not show that the pathway is active here.
Class: Metabolism > Amino acid metabolism

[Lysine biosynthesis, acetyl-DAP pathway, aspartate => lysine (module M00525, partly present)]
1. L-Aspartate => 4-Phospho-L-aspartate. ATP + L-Aspartate <=> ADP + 4-Phospho-L-aspartate (R00480, EC 2.7.2.4). Catalysed by aspartate kinase: SaurJH1_1415, SaurJH1_1483.
2. 4-Phospho-L-aspartate => L-Aspartate 4-semialdehyde. L-Aspartate 4-semialdehyde + Orthophosphate + NADP+ <=> 4-Phospho-L-aspartate + NADPH + H+ (R02291, EC 1.2.1.11). Catalysed by aspartate-semialdehyde dehydrogenase: SaurJH1_1484.
3. L-Aspartate 4-semialdehyde => (2S,4S)-4-Hydroxy-2,3,4,5-tetrahydrodipicolinate. L-Aspartate 4-semialdehyde + Pyruvate <=> (2S,4S)-4-Hydroxy-2,3,4,5-tetrahydrodipicolinate + H2O (R10147, EC 4.3.3.7). Catalysed by 4-hydroxy-tetrahydrodipicolinate synthase: SaurJH1_1485.
4. (2S,4S)-4-Hydroxy-2,3,4,5-tetrahydrodipicolinate => 2,3,4,5-Tetrahydrodipicolinate. 2,3,4,5-Tetrahydrodipicolinate + NAD+ + H2O <=> (2S,4S)-4-Hydroxy-2,3,4,5-tetrahydrodipicolinate + NADH + H+ (R04198, EC 1.17.1.8). Catalysed by 4-hydroxy-tetrahydrodipicolinate reductase: SaurJH1_1486. Alternatively: 2,3,4,5-Tetrahydrodipicolinate + NADP+ + H2O <=> (2S,4S)-4-Hydroxy-2,3,4,5-tetrahydrodipicolinate + NADPH + H+ (R04199, EC 1.17.1.8). Catalysed by 4-hydroxy-tetrahydrodipicolinate reductase: SaurJH1_1486.
5. 2,3,4,5-Tetrahydrodipicolinate => N-Acetyl-L-2-amino-6-oxopimelate. 2,3,4,5-Tetrahydrodipicolinate + Acetyl-CoA + H2O <=> N-Acetyl-L-2-amino-6-oxopimelate + CoA (R04364, EC 2.3.1.89). Catalysed by tetrahydrodipicolinate N-acetyltransferase: SaurJH1_1487.
6. N-Acetyl-L-2-amino-6-oxopimelate => N6-Acetyl-LL-2,6-diaminoheptanedioate. N6-Acetyl-LL-2,6-diaminoheptanedioate + 2-Oxoglutarate <=> N-Acetyl-L-2-amino-6-oxopimelate + L-Glutamate (R04467, EC 2.6.1.-). Catalysed by aminotransferase: SaurJH1_1131.
7. N6-Acetyl-LL-2,6-diaminoheptanedioate <=> LL-2,6-Diaminoheptanedioate. Reaction R02733. No gene is listed for this step.
8. LL-2,6-Diaminoheptanedioate <=> meso-2,6-Diaminoheptanedioate. Reaction R02735. No gene is listed for this step.
9. meso-2,6-Diaminoheptanedioate => L-Lysine. meso-2,6-Diaminoheptanedioate <=> L-Lysine + CO2 (R00451, EC 4.1.1.20). Catalysed by diaminopimelate decarboxylase: SaurJH1_1490.

[Further reactions]
N-Succinyl-LL-2,6-diaminoheptanedioate => LL-2,6-Diaminoheptanedioate. N-Succinyl-LL-2,6-diaminoheptanedioate + H2O <=> Succinate + LL-2,6-Diaminoheptanedioate (R02734, EC 3.5.1.18). Catalysed by succinyl-diaminopimelate desuccinylase: SaurJH1_2101, SaurJH1_1841.
UDP-N-acetylmuramoyl-L-alanyl-gamma-D-glutamyl-meso-2,6-diaminopimelate => UDP-N-acetylmuramoyl-L-alanyl-D-glutamyl-6-carboxy-L-lysyl-D-alanyl-D-alanine. ATP + UDP-N-acetylmuramoyl-L-alanyl-gamma-D-glutamyl-meso-2,6-diaminopimelate + D-Alanyl-D-alanine <=> ADP + Orthophosphate + UDP-N-acetylmuramoyl-L-alanyl-D-glutamyl-6-carboxy-L-lysyl-D-alanyl-D-alanine (R04617, EC 6.3.2.10). Catalysed by UDP-N-acetylmuramoyl-tripeptide--D-alanyl-D-alanine ligase: SaurJH1_2157.
L-Homoserine <=> L-Aspartate 4-semialdehyde. L-Homoserine + NAD+ <=> L-Aspartate 4-semialdehyde + NADH + H+ (R01773, EC 1.1.1.3). Catalysed by homoserine dehydrogenase: SaurJH1_1416.
L-Homoserine <=> L-Aspartate 4-semialdehyde. L-Homoserine + NADP+ <=> L-Aspartate 4-semialdehyde + NADPH + H+ (R01775, EC 1.1.1.3). Catalysed by homoserine dehydrogenase: SaurJH1_1416.
